Glycosphingolipid biosynthesis-lacto and neolacto series in Homo sapiens
Subsystem of Generic genome-scale metabolic model of Homo sapiens (WalhoutLab/eFPA), a genome-scale metabolic model of Homo sapiens. It holds 51 reactions and 27 genes.

1. Lactosylceramide 1, 3-N-Acetyl-Beta-D-Glucosaminyltransferase, EC 2.4.1.206
   LacCer pool + UDP-N-acetylglucosamine → H+ + lc3Cer + UDP  (cytosol)
   Genes: B3GNT5

2. Glucosaminylgalactosylglucosylceramide Beta-Galactosyltransferase, EC 2.4.1.86
   lc3Cer + UDP-galactose → H+ + lc4Cer + UDP  (cytosol)
   Genes: B3GALT2 or B3GALT1 or B3GALT5

3. HMR_0861, EC 2.4.99.6
   CMP-N-acetylneuraminate + lc4Cer → 3-isoLM1 + CMP  (cytosol)
   Genes: ST3GAL4 or ST3GAL3

4. HMR_0862, EC 2.4.1.65
   3-isoLM1 + GDP-L-fucose → fuc-3-isoLM1 + GDP + H+  (cytosol)
   Genes: FUT5 or FUT6 or FUT3

5. HMR_0863, EC 2.4.1.65
   GDP-L-fucose + lc4Cer → fuc-Lc4Cer + GDP + H+  (cytosol)
   Genes: FUT5 or FUT6 or FUT3

6. Galactoside 2-Alpha-L-Fucosyltransferase, EC 2.4.1.69
   GDP-L-fucose + lc4Cer → GDP + H+ + IV2Fuc-Lc4Cer  (cytosol)
   Genes: FUT1 or FUT2

7. HMR 0867, EC 2.4.1.40
   IV2Fuc-Lc4Cer + UDP-N-acetyl-D-galactosamine → H+ + type I A glycolipid + UDP  (cytosol)
   Genes: ABO

8. 3-Galactosyl-N-Acetylglucosaminide 4-Alpha-L-Fucosyltransferase, EC 2.4.1.65
   GDP-L-fucose + type I A glycolipid → fucacgalfucgalacglcgalgluside heparan sulfate + GDP + H+  (cytosol)
   Genes: FUT5 or FUT6 or FUT3

9. Fucosylgalactoside 3-Alpha-Galactosyltransferase, EC 2.4.1.37
   IV2Fuc-Lc4Cer + UDP-galactose → H+ + type I B glycolipid + UDP  (cytosol)
   Genes: ABO

10. 3-Galactosyl-N-Acetylglucosaminide 4-Alpha-L-Fucosyltransferase, EC 2.4.1.65
   G00040 + GDP + H+ ⇌ GDP-L-fucose + type I B glycolipid  (cytosol)
   Genes: FUT5 or FUT6 or FUT3

11. HMR_0866, EC 2.4.1.69
   G00038 + GDP-L-fucose → GDP + H+ + type I B glycolipid  (cytosol)
   Genes: FUT1 or FUT2

12. HMR_0871, EC 2.4.1.65
   GDP-L-fucose + IV2Fuc-Lc4Cer → GDP + H+ + IV2Fuc,III4Fuc-Lc4Cer  (cytosol)
   Genes: FUT5 or FUT6 or FUT3

13. 4-Galactosyl-N-Acetylglucosaminide 3-Alpha-L-Fucosyltransferase, EC 2.4.1.152, 2.4.1.-
   GDP-L-fucose + sialyl-3-paragloboside → GDP + H+ + IV3NeuAc,III3Fuc-nLc4Cer  (cytosol)
   Genes: FUT9 or FUT7 or FUT4

14. HMR_0880, EC 2.4.1.69
   GDP-L-fucose + nLc5Cer(G00051) → GDP + H+ + type II B antigen  (cytosol)
   Genes: FUT1 or FUT2

15. HMR_0882, EC 2.4.1.152, 2.4.1.-
   GDP-L-fucose + IV2Fuc-nLc4Cer → GDP + H+ + III3,IV2Fuc-nLc4Cer  (cytosol)
   Genes: FUT9 or FUT7 or FUT4

16. HMR_0883, EC 2.4.1.69
   GDP-L-fucose + paragloboside → GDP + H+ + IV2Fuc-nLc4Cer  (cytosol)
   Genes: FUT1 or FUT2

17. HMR_0881, EC 2.4.1.37
   IV2Fuc-nLc4Cer + UDP-galactose → H+ + type II B antigen + UDP  (cytosol)
   Genes: ABO

18. HMR_0884, EC 2.4.1.40
   IV2Fuc-nLc4Cer + UDP-N-acetyl-D-galactosamine → H+ + type II A antigen + UDP  (cytosol)
   Genes: ABO

19. HMR_0885, EC 2.4.1.-
   type II A antigen + UDP-galactose → G00057 + H+ + UDP  (cytosol)

20. HMR_0886, EC 2.4.1.69
   G00057 + GDP-L-fucose → GDP + H+ + type III H glycolipid  (cytosol)
   Genes: FUT1 or FUT2

21. HMR_0887, EC 2.4.1.40
   type III H glycolipid + UDP-N-acetyl-D-galactosamine → H+ + type III A glycolipid + UDP  (cytosol)
   Genes: ABO

22. HMR_0888, EC 2.4.1.152, 2.4.1.65, 2.4.1.-
   GDP-L-fucose + paragloboside → GDP + H+ + III3Fuc-nLc4Cer  (cytosol)
   Genes: FUT5 or FUT6 or FUT3 or FUT9 or FUT4

23. HMR_0893, EC 2.4.1.152, 2.4.1.65, 2.4.1.-
   GDP-L-fucose + nLc8Cer → G00084 + GDP + H+  (cytosol)
   Genes: FUT5 or FUT6 or FUT3 or FUT9 or FUT4

24. HMR_0894, EC 2.4.1.152, 2.4.1.65, 2.4.1.-
   G00084 + GDP-L-fucose → G00085 + GDP + H+  (cytosol)
   Genes: FUT5 or FUT6 or FUT3 or FUT9 or FUT4

25. HMR_0895, EC 2.4.1.152, 2.4.1.65, 2.4.1.-
   G00085 + GDP-L-fucose → G00086 + GDP + H+  (cytosol)
   Genes: FUT5 or FUT6 or FUT3 or FUT9 or FUT4

26. HMR_0896, EC 2.4.1.152, 2.4.1.65, 2.4.1.-
   GDP-L-fucose + nLc6Cer → GDP + H+ + V3Fuc-nLc6Cer  (cytosol)
   Genes: FUT5 or FUT6 or FUT3 or FUT9 or FUT4

27. HMR_0897, EC 2.4.1.152, 2.4.1.65, 2.4.1.-
   GDP-L-fucose + V3Fuc-nLc6Cer → GDP + H+ + V3Fuc,III3Fuc-nLc6Cer  (cytosol)
   Genes: FUT5 or FUT6 or FUT3 or FUT9 or FUT4

28. HMR_0898, EC 2.4.1.69
   GDP-L-fucose + nLc6Cer → GDP + H+ + VI2Fuc-nLc6  (cytosol)
   Genes: FUT1 or FUT2

29. HMR_0899, EC 2.4.1.152, 2.4.1.65, 2.4.1.-
   GDP-L-fucose + VI2Fuc-nLc6 → G00081 + GDP + H+  (cytosol)
   Genes: FUT5 or FUT6 or FUT3 or FUT9 or FUT4

30. HMR_0900, EC 2.4.1.152, 2.4.1.65, 2.4.1.-
   G00081 + GDP-L-fucose → G00082 + GDP + H+  (cytosol)
   Genes: FUT5 or FUT6 or FUT3 or FUT9 or FUT4

31. HMR_0901, EC 2.4.1.37
   UDP-galactose + VI2Fuc-nLc6 → G00083 + H+ + UDP  (cytosol)
   Genes: ABO

32. HMR_0902, EC 2.4.1.40
   UDP-N-acetyl-D-galactosamine + VI2Fuc-nLc6 → G00072 + H+ + UDP  (cytosol)
   Genes: ABO

33. HMR_0903, EC 2.4.1.-
   G00072 + UDP-galactose → G00073 + H+ + UDP  (cytosol)

34. HMR_0904, EC 2.4.1.69
   G00073 + GDP-L-fucose → G00074 + GDP + H+  (cytosol)
   Genes: FUT1 or FUT2

35. HMR_0905, EC 2.4.1.40
   G00074 + UDP-N-acetyl-D-galactosamine → H+ + type IIIAb + UDP  (cytosol)
   Genes: ABO

36. Galactoside 2-Alpha-L-Fucosyltransferase, EC 2.4.1.69
   GDP-L-fucose + iso-nLc8Cer → GDP + H+ + monofucosyllactoisooctaosylceramide  (cytosol)
   Genes: FUT1 or FUT2

37. Galactoside 2-Alpha-L-Fucosyltransferase, EC 2.4.1.69
   GDP-L-fucose + monofucosyllactoisooctaosylceramide → G00079 + GDP + H+  (cytosol)
   Genes: FUT1 or FUT2

38. 4-Galactosyl-N-Acetylglucosaminide 3-Alpha-L-Fucosyltransferase, EC 2.4.1.152, 2.4.1.65, 2.4.1.-
   GDP-L-fucose + nLc6Cer → GDP + H+ + III3Fuc-nLc6Cer  (cytosol)
   Genes: FUT5 or FUT6 or FUT3 or FUT9 or FUT4

39. HMR_0865, EC 2.4.1.87
   lc4Cer + UDP-galactose → G00038 + H+ + UDP  (cytosol)
   Genes: GBGT1

40. HMR 0875, EC 2.4.1.-
   lc3Cer + UDP-galactose → H+ + paragloboside + UDP  (cytosol)
   Genes: B4GALT1 or B4GALT2 or B4GALT4 or B4GALT3

41. Neolactotetraosylceramide Alpha-2, 3-Sialyltransferase, EC 2.4.99.10
   CMP-N-acetylneuraminate + paragloboside → CMP + H+ + sialyl-3-paragloboside  (cytosol)
   Genes: ST3GAL6

42. Alpha-N-Acetylneuraminate Alpha-2, 8-Sialyltransferase, EC 2.4.99.8
   CMP-N-acetylneuraminate + sialyl-3-paragloboside → 3,8-LD1 + CMP + H+  (cytosol)
   Genes: ST8SIA1

43. HMR_0879, EC 2.4.1.87
   paragloboside + UDP-galactose → H+ + nLc5Cer(G00051) + UDP  (cytosol)
   Genes: GBGT1

44. N-Acetyllactosaminide Beta-1, 3-N-Acetylglucosaminyltransferase, EC 2.4.1.149, 2.4.1.-
   paragloboside + UDP-N-acetylglucosamine → H+ + nLc5Cer + UDP  (cytosol)
   Genes: B3GNT2 or B4GAT1 or B3GNT4 or B3GNT3

45. HMR 0890, EC 2.4.1.-
   nLc5Cer + UDP-galactose → H+ + nLc6Cer + UDP  (cytosol)
   Genes: B4GALT1 or B4GALT2 or B4GALT4 or B4GALT3

46. HMR_0891, EC 2.4.1.149, 2.4.1.-
   nLc6Cer + UDP-N-acetylglucosamine → H+ + nLc7Cer + UDP  (cytosol)
   Genes: B3GNT2 or B4GAT1 or B3GNT4 or B3GNT3

47. HMR_0892, EC 2.4.1.-
   nLc7Cer + UDP-galactose → H+ + nLc8Cer + UDP  (cytosol)
   Genes: B3GNT3

48. HMR 0906, EC 2.4.1.150
   nLc6Cer + UDP-N-acetylglucosamine → G00077 + H+ + UDP  (cytosol)
   Genes: GCNT2

49. HMR 0907, EC 2.4.1.-
   G00077 + UDP-galactose → H+ + iso-nLc8Cer + UDP  (cytosol)

50. HMR 0910, EC 2.4.99.10
   CMP-N-acetylneuraminate + nLc6Cer → CMP + H+ + VI3NeuAc-nLc6Cer  (cytosol)
   Genes: ST3GAL6

51. UDP-Alpha-D-Galactose:Sphingosine 1-Beta-Galactosyltransferase, EC 2.4.1.23
   sphingosine + UDP-galactose ⇌ H+ + psychosine + UDP  (cytosol)

Genes: B3GNT5, B3GALT2, B3GALT1, B3GALT5, ST3GAL4, ST3GAL3, FUT5, FUT6, FUT3, FUT1, FUT2, GBGT1, ABO, B4GALT1, B4GALT2, B4GALT4, B4GALT3, ST3GAL6, ST8SIA1, FUT9, FUT7, FUT4, B3GNT2, B4GAT1, B3GNT4, B3GNT3, GCNT2